# Glyoxylate and dicarboxylate metabolism - Idiomarina sp. OT37-5b
KEGG pathway idt00630
Organism: Idiomarina sp. OT37-5b (Prokaryotes > Bacteria > other Gammaproteobacteria > Idiomarina)
Derived from the reference map by orthology, which does not show that the pathway is active here.
Class: Metabolism > Carbohydrate metabolism

## Glyoxylate cycle (module M00012, complete in this genome)
Step 1: Acetyl-CoA + Oxaloacetate <=> Citrate. Citrate + CoA <=> Acetyl-CoA + H2O + Oxaloacetate (R00351, EC 2.3.3.1, 2.3.3.5). Catalysed by citrate synthase: gltA (C5610_07530); 2-methylcitrate synthase: C5610_07095.
Step 2: Citrate <=> cis-Aconitate. Citrate <=> cis-Aconitate + H2O (R01325, EC 4.2.1.3). Catalysed by aconitate hydratase: acnA (C5610_07650); aconitate hydratase 2 / 2-methylisocitrate dehydratase: acnB (C5610_01905).
Step 3: cis-Aconitate <=> Isocitrate. Isocitrate <=> cis-Aconitate + H2O (R01900, EC 4.2.1.3). Catalysed by aconitate hydratase: acnA; aconitate hydratase 2 / 2-methylisocitrate dehydratase: acnB.
Step 4: Isocitrate => Glyoxylate. Isocitrate <=> Succinate + Glyoxylate (R00479, EC 4.1.3.1). Catalysed by isocitrate/methylisocitrate lyase: C5610_10615.
Step 5: Acetyl-CoA + Glyoxylate <=> (S)-Malate. (S)-Malate + CoA <=> Acetyl-CoA + H2O + Glyoxylate (R00472, EC 2.3.3.9). Catalysed by malate synthase: C5610_10610.
Step 6: (S)-Malate <=> Oxaloacetate. (S)-Malate + NAD+ <=> Oxaloacetate + NADH + H+ (R00342, EC 1.1.1.37). Catalysed by malate dehydrogenase: C5610_01940.

## Further reactions
* Acetyl-CoA => Acetoacetyl-CoA. 2 Acetyl-CoA <=> CoA + Acetoacetyl-CoA (R00238, EC 2.3.1.9). Catalysed by acetyl-CoA C-acetyltransferase: C5610_04550.
* 2-Phosphoglycolate => Glycolate. 2-Phosphoglycolate + H2O <=> Glycolate + Orthophosphate (R01334, EC 3.1.3.18). Catalysed by phosphoglycolate phosphatase: C5610_06475.
* Hydrogen peroxide => Oxygen. 2 Hydrogen peroxide <=> Oxygen + 2 H2O (R00009, EC 1.11.1.6). Catalysed by catalase: C5610_04715.
* Glycine => L-Serine. 5,10-Methylenetetrahydrofolate + Glycine + H2O <=> Tetrahydrofolate + L-Serine (R00945, EC 2.1.2.1). Catalysed by glycine hydroxymethyltransferase: glyA (C5610_09265).
* Hydroxypyruvate => D-Glycerate. D-Glycerate + NAD+ <=> Hydroxypyruvate + NADH + H+ (R01388, EC 1.1.1.29). Catalysed by glycerate dehydrogenase: C5610_07840.
* Glycine => Ammonia. Glycine + Tetrahydrofolate + NAD+ <=> 5,10-Methylenetetrahydrofolate + Ammonia + CO2 + NADH + H+ (R01221, EC 1.4.1.27). Catalysed by glycine cleavage system P protein (glycine dehydrogenase): C5610_10875; dihydrolipoyl dehydrogenase: lpdA (C5610_01855); glycine cleavage system T protein (aminomethyltransferase): gcvT (C5610_10885); glycine cleavage system H protein: gcvH (C5610_10880).
* Glycolate <=> Glyoxylate. Glycolate + NAD+ <=> Glyoxylate + NADH + H+ (R00717, EC 1.1.1.29). Catalysed by glycerate dehydrogenase: C5610_07840.
* L-Glutamate => L-Glutamine. ATP + L-Glutamate + Ammonia <=> ADP + Orthophosphate + L-Glutamine (R00253, EC 6.3.1.2). Catalysed by glutamine synthetase: glnA (C5610_12785).
* Acetate => Acetyl-CoA. ATP + Acetate + CoA <=> AMP + Diphosphate + Acetyl-CoA (R00235, EC 6.2.1.1). Catalysed by acetyl-CoA synthetase: acs (C5610_02675).
* 4-Hydroxy-2-oxoglutarate <=> Pyruvate + Glyoxylate (R00470, EC 4.1.3.42). Catalysed by 2-dehydro-3-deoxyphosphogluconate aldolase / (4S)-4-hydroxy-2-oxoglutarate aldolase: C5610_06970.

## Compounds on the reference map, across all species
Oxygen; CO2; Ammonia; Pyruvate; Acetyl-CoA; L-Glutamate; 2-Oxoglutarate; Hydrogen peroxide; Acetate; Oxaloacetate; Glycine; Succinate; Glyoxylate; Formate; L-Glutamine; L-Serine; Succinyl-CoA; Propanoyl-CoA; Glycerone phosphate; Butanoyl-CoA; (S)-Malate; Citrate; Glycolate; Hydroxypyruvate; 3-Phospho-D-glycerate; Oxalate; D-Glycerate; Glycolaldehyde; Isocitrate; Oxalyl-CoA; Acetoacetyl-CoA; cis-Aconitate; meso-Tartaric acid; 2-Phospho-D-glycerate; (S)-Methylmalonyl-CoA; Formyl-CoA; Crotonoyl-CoA; Pentanoyl-CoA; (R,R)-Tartaric acid; Dihydroxyfumarate; 2-Phosphoglycolate; 4-Hydroxy-2-oxoglutarate; 2-Hydroxy-3-oxopropanoate; D-Ribulose 1,5-bisphosphate; (R)-Methylmalonyl-CoA; Ethylene glycol; Mesaconate; 3-Ethylmalate; 3-Oxalomalate; 3-Propylmalate; Formyl phosphate; 2-Hydroxy-3-oxoadipate; 2-Hydroxy-3-oxosuccinate; trans-2,3-Epoxysuccinate; (R)-3-Hydroxybutanoyl-CoA; L-threo-3-Methylaspartate; L-Malyl-CoA; L-erythro-3-Methylmalyl-CoA; 2-Methylfumaryl-CoA; N-Formylderivatives; (2S)-Ethylmalonyl-CoA; (2S)-Methylsuccinyl-CoA; (2R)-Ethylmalonyl-CoA; D-Ribulose 1-phosphate

## Modules complete in this genome
* Glyoxylate cycle (M00012)
* Glycine cleavage system (M00621)

## Related pathways
* Glycolysis / Gluconeogenesis; Citrate cycle (TCA cycle); Pentose phosphate pathway; Ascorbate and aldarate metabolism; Fatty acid degradation; Purine metabolism; Alanine, aspartate and glutamate metabolism; Glycine, serine and threonine metabolism; Pyruvate metabolism; Carbon fixation by Calvin cycle; Vitamin B6 metabolism; Nitrogen metabolism
